Phenylalanine metabolism in Acinetobacter baumannii strain 470.1574
Subsystem of iCN718 strain model 470.1574, a genome-scale metabolic model of Acinetobacter baumannii strain 470.1574. It holds 10 reactions and 25 genes.

- 2-Oxoglutarate + L-Phenylalanine <=> L-Glutamate + Phenylpyruvate in the cytosol. Phenylalanine transaminase (EC 2.6.1.1, 2.6.1.5, 2.6.1.57), encoded by ABAYE0951 or ABAYE3130 or ABAYE3795.
- O2 + Phenylpyruvate => 2-Hydroxyphenylacetate + CO2 in the cytosol. Phenylpyruvate:oxygen oxidoreductase (hydroxylating,decarboxylating) (EC 1.13.11.27), encoded by ABAYE0064.
- 2-Hydroxyphenylacetate <=> 3-4-Dihydroxyphenylacetate in the cytosol. FLAVO3, encoded by ABAYE0129 or ABAYE0435 or ABAYE2606 or ABAYE2614.
- L-Phenylalanine <=> 2 Phenylacetamide C8H9NO in the cytosol. AOP, encoded by ABAYE0619.
- H2O + 2 Phenylacetamide C8H9NO <=> Ammonium + Phenylacetic acid in the cytosol. Amidase (EC 3.5.1.11, 3.5.1.4), encoded by ABAYE1700 or ABAYE2422.
- H2O + NAD+ + Phenylacetaldehyde <=> 2 H+ + NADH + Phenylacetic acid in the cytosol. Aldehyde dehydrogenase (phenylacetaldehyde, NAD) (EC 1.2.1.39, 1.2.1.5), encoded by ABAYE1712.
- ATP C10H12N5O13P3 + CoA + Phenylacetic acid <=> AMP C10H12N5O7P + Phenylacetyl-CoA + Diphosphate in the cytosol. Phenylacetate-CoA ligase (EC 6.2.1.30), encoded by ABAYE2366.
- CoA + Phenylacetylglycine <=> Glycine + Phenylacetyl-CoA in the cytosol. GCN5, encoded by ABAYE0497 or ABAYE0625 or ABAYE1513 or ABAYE1675 or ABAYE1715 or ABAYE2153 or ABAYE2367 or ABAYE2483 or ABAYE3572 or ABAYE3588 or ABAYE3697.
- O2 + Phenethylamine <=> Hydrogen peroxide + Ammonium + Phenylacetaldehyde in the cytosol. CAOPTT, encoded by tynA [ABAYE1710].
- FAD + H2O + D-phenylalanine => FADH2 + Ammonium + Phenylpyruvate in the cytosol. D Amino acid dehydrogenase  phe D, no gene assigned.

Genes: ABAYE0951, ABAYE3130, ABAYE3795, ABAYE0064, ABAYE1712, ABAYE1700, ABAYE2422, ABAYE2366, ABAYE0619, ABAYE0129, ABAYE0435, ABAYE2606, ABAYE2614, tynA, ABAYE0497, ABAYE0625, ABAYE1513, ABAYE1675, ABAYE1715, ABAYE2153, ABAYE2367, ABAYE2483, ABAYE3572, ABAYE3588, ABAYE3697